One subsystem of ecoli (jotech/gapseq), a genome-scale metabolic model of an organism or community that the file does not name: 49 reactions and 1 gene.

1. Phosphatidylethanolamine 1-acylhydrolase, EC 3.1.1.32
   H2O + Phosphatidylethanolamine ⇌ H+ + Carboxylic acid + L-1-Lysophosphatidylethanolamine  (cytosol)
   Genes: NP_418265.1

2. Phosphatidylcholine 2-acylhydrolase, EC 3.1.1.4
   H2O + Lecithin ⇌ H+ + Carboxylic acid + 2-Lysolecithin  (cytosol)
   Genes: NP_418265.1

3. Phosphatidylcholine 1-acylhydrolase, EC 3.1.1.32
   H2O + Lecithin ⇌ H+ + Carboxylic acid + 3-Lysolecithin  (cytosol)
   Genes: NP_418265.1

4. Plasmenylethanolamine 2-acylhydrolase, EC 3.1.1.4
   H2O + Plasmenylethanolamine ⇌ H+ + Carboxylic acid + 1-Alkenylglycerophosphoethanolamine  (cytosol)
   Genes: NP_418265.1

5. Plasmanylcholine 2-acylhydrolase, EC 3.1.1.4
   H2O + 1-Radyl-2-acyl-sn-glycero-3-phosphocholine ⇌ H+ + Carboxylic acid + 1-Alkyl-sn-glycero-3-phosphocholine  (cytosol)
   Genes: NP_418265.1

6. Plasmenylcholine 2-acylhydrolase, EC 3.1.1.4
   H2O + Plasmenylcholine ⇌ H+ + Carboxylic acid + 1-Alkenylglycerophosphocholine  (cytosol)
   Genes: NP_418265.1

7. Plasmenylcholine 2-acylhydrolase, EC 3.1.1.4
   H2O + Plasmenylcholine ⇌ H+ + Alkanate + 1-Alkenylglycerophosphocholine  (cytosol)
   Genes: NP_418265.1

8. Phosphatidylcholine 1-acylhydrolase, EC 3.1.1.32
   3-Lysolecithin + Fatty acid → H2O + Lecithin  (cytosol)
   Genes: NP_418265.1

9. Phospholipase A1 (phosphatidate, n-C12:0) (periplasm), EC 3.1.1.32
   H2O + 1,2-didodecanoyl-sn-glycerol 3-phosphate → H+ + ddca + 2-dodecanoyl-sn-glycerol 3-phosphate  (cytosol)
   Genes: NP_418265.1

10. Phospholipase A1 (phosphatidate, n-C14:0) (periplasm), EC 3.1.1.32
   H2O + 1,2-ditetradecanoyl-sn-glycerol 3-phosphate → H+ + Myristic acid + 2-tetradecanoyl-sn-glycerol 3-phosphate  (cytosol)
   Genes: NP_418265.1

11. Phospholipase A1 (phosphatidate, n-C14:1) (periplasm), EC 3.1.1.32
   H2O + 1,2-ditetradec-7-enoyl-sn-glycerol 3-phosphate → H+ + tetradecenoate + 2-tetradec-7-enoyl-sn-glycerol 3-phosphate  (cytosol)
   Genes: NP_418265.1

12. Phospholipase A1 (phosphatidate, n-C16:0) (periplasm), EC 3.1.1.32
   H2O + 1,2-dihexadecanoyl-sn-glycerol 3-phosphate → H+ + Palmitate + 2-hexadecanoyl-sn-glycerol 3-phosphate  (cytosol)
   Genes: NP_418265.1

13. Phospholipase A1 (phosphatidate, n-C16:1) (periplasm), EC 3.1.1.32
   H2O + 1,2-dihexadec-9-enoyl-sn-glycerol 3-phosphate → H+ + hexadecenoate + 2-hexadec-9-enoyl-sn-glycerol 3-phosphate  (cytosol)
   Genes: NP_418265.1

14. Phospholipase A1 (phosphatidate, n-C18:0) (periplasm), EC 3.1.1.32
   H2O + 1,2-dioctadecanoyl-sn-glycerol 3-phosphate → H+ + ocdca + 2-octadecanoyl-sn-glycerol 3-phosphate  (cytosol)
   Genes: NP_418265.1

15. Phospholipase A1 (phosphatidate, n-C18:1) (periplasm), EC 3.1.1.32
   H2O + 1,2-dioctadec-11-enoyl-sn-glycerol 3-phosphate → H+ + octadecenoate + 2-octadec-11-enoyl-sn-glycerol 3-phosphate  (cytosol)
   Genes: NP_418265.1

16. Phospholipase A1 (phosphatidylethanolamine, n-C12:0) (periplasm), EC 3.1.1.32
   H2O + phosphatidylethanolamine didodecanoyl → H+ + ddca + 2-Acyl-sn-glycero-3-phosphoethanolamine dodecanoyl  (cytosol)
   Genes: NP_418265.1

17. Phospholipase A1 (phosphatidylethanolamine, n-C14:0) (periplasm), EC 3.1.1.32
   H2O + phosphatidylethanolamine ditetradecanoyl → H+ + Myristic acid + 2-Acyl-sn-glycero-3-phosphoethanolamine tetradecanoyl  (cytosol)
   Genes: NP_418265.1

18. Phospholipase A1 (phosphatidylethanolamine, n-C14:1) (periplasm), EC 3.1.1.32
   H2O + phosphatidylethanolamine ditetradec-7-enoyl → H+ + tetradecenoate + 2-Acyl-sn-glycero-3-phosphoethanolamine tetradec-7-enoyl  (cytosol)
   Genes: NP_418265.1

19. Phospholipase A1 (phosphatidylethanolamine, n-C16:0) (periplasm), EC 3.1.1.32
   H2O + phosphatidylethanolamine dihexadecanoyl → H+ + Palmitate + 2-Acyl-sn-glycero-3-phosphoethanolamine (n-C16:0)  (cytosol)
   Genes: NP_418265.1

20. Phospholipase A1 (phosphatidylethanolamine, n-C16:1) (periplasm), EC 3.1.1.32
   H2O + phosphatidylethanolamine dihexadec-9enoyl → H+ + hexadecenoate + 2-Acyl-sn-glycero-3-phosphoethanolamine hexadec-9-enoyl  (cytosol)
   Genes: NP_418265.1

21. Phospholipase A1 (phosphatidylethanolamine, n-C18:0) (periplasm), EC 3.1.1.32
   H2O + phosphatidylethanolamine dioctadecanoyl → H+ + ocdca + 2-Acyl-sn-glycero-3-phosphoethanolamine (n-C18:0)  (cytosol)
   Genes: NP_418265.1

22. Phospholipase A1 (phosphatidylethanolamine, n-C18:1) (periplasm), EC 3.1.1.32
   H2O + phosphatidylethanolamine dioctadec-11-enoyl → H+ + octadecenoate + 2-Acyl-sn-glycero-3-phosphoethanolamine octadec-11-enoyl  (cytosol)
   Genes: NP_418265.1

23. Phospholipase A1 (phosphatidylglycerol, n-C12:0) (periplasm), EC 3.1.1.32
   H2O + Phosphatidylglycerol didodecanoyl → H+ + ddca + 2-Acyl-sn-glycero-3-phosphoglycerol dodecanoyl  (cytosol)
   Genes: NP_418265.1

24. Phospholipase A1 (phosphatidylglycerol, n-C14:0) (periplasm), EC 3.1.1.32
   H2O + Phosphatidylglycerol ditetradecanoyl → H+ + Myristic acid + 2-Acyl-sn-glycero-3-phosphoglycerol tetradecanoyl  (cytosol)
   Genes: NP_418265.1

25. Phospholipase A1 (phosphatidylglycerol, n-C14:1) (periplasm), EC 3.1.1.32
   H2O + Phosphatidylglycerol ditetradec-7-enoyl → H+ + tetradecenoate + 2-Acyl-sn-glycero-3-phosphoglycerol tetradec-7-enoyl  (cytosol)
   Genes: NP_418265.1

26. Phospholipase A1 (phosphatidylglycerol, n-C16:0) (periplasm), EC 3.1.1.32
   H2O + Phosphatidylglycerol dihexadecanoyl → H+ + Palmitate + 2-Acyl-sn-glycero-3-phosphoglycerol hexadecanoyl  (cytosol)
   Genes: NP_418265.1

27. Phospholipase A1 (phosphatidylglycerol, n-C16:1) (periplasm), EC 3.1.1.32
   H2O + Phosphatidylglycerol dihexadec-9-enoyl → H+ + hexadecenoate + 2-Acyl-sn-glycero-3-phosphoglycerol hexadec-9-enoyl  (cytosol)
   Genes: NP_418265.1

28. Phospholipase A1 (phosphatidylglycerol, n-C18:0) (periplasm), EC 3.1.1.32
   H2O + Phosphatidylglycerol dioctadecanoyl → H+ + ocdca + 2-Acyl-sn-glycero-3-phosphoglycerol octadecanoyl  (cytosol)
   Genes: NP_418265.1

29. Phospholipase A1 (phosphatidylglycerol, n-C18:1) (periplasm), EC 3.1.1.32
   H2O + Phosphatidylglycerol dioctadec-11-enoyl → H+ + octadecenoate + 2-Acyl-sn-glycero-3-phosphoglycerol octadec-11-enoyl  (cytosol)
   Genes: NP_418265.1

30. Phospholipase A2 (phosphatidate, n-C12:0) (periplasm), EC 3.1.1.4
   H2O + 1,2-didodecanoyl-sn-glycerol 3-phosphate → 2 H+ + ddca + 1-dodecanoyl-sn-glycerol 3-phosphate  (cytosol)
   Genes: NP_418265.1

31. Phospholipase A2 (phosphatidate, n-C14:0) (periplasm), EC 3.1.1.4
   H2O + 1,2-ditetradecanoyl-sn-glycerol 3-phosphate → 2 H+ + Myristic acid + 1-tetradecanoyl-sn-glycerol 3-phosphate  (cytosol)
   Genes: NP_418265.1

32. Phospholipase A2 (phosphatidate, n-C14:1) (periplasm), EC 3.1.1.4
   H2O + 1,2-ditetradec-7-enoyl-sn-glycerol 3-phosphate → H+ + 1-tetradec-7-enoyl-sn-glycerol 3-phosphate + tetradecenoate  (cytosol)
   Genes: NP_418265.1

33. Phospholipase A2 (phosphatidate, n-C16:0) (periplasm), EC 3.1.1.4
   H2O + 1,2-dihexadecanoyl-sn-glycerol 3-phosphate → H+ + Palmitate + 1-hexadecanoyl-sn-glycerol 3-phosphate  (cytosol)
   Genes: NP_418265.1

34. Phospholipase A2 (phosphatidate, n-C16:1) (periplasm), EC 3.1.1.4
   H2O + 1,2-dihexadec-9-enoyl-sn-glycerol 3-phosphate → H+ + 1-hexadec-9-enoyl-sn-glycerol 3-phosphate + hexadecenoate  (cytosol)
   Genes: NP_418265.1

35. Phospholipase A2 (phosphatidate, n-C18:0) (periplasm), EC 3.1.1.4
   H2O + 1,2-dioctadecanoyl-sn-glycerol 3-phosphate → 2 H+ + 1-octadecanoyl-sn-glycerol 3-phosphate + ocdca  (cytosol)
   Genes: NP_418265.1

36. Phospholipase A2 (phosphatidate, n-C18:1) (periplasm), EC 3.1.1.4
   H2O + 1,2-dioctadec-11-enoyl-sn-glycerol 3-phosphate → H+ + 1-octadec-11-enoyl-sn-glycerol 3-phosphate + octadecenoate  (cytosol)
   Genes: NP_418265.1

37. Phospholipase A2 (phosphatidylethanolamine, n-C12:0) (periplasm), EC 3.1.1.4
   H2O + phosphatidylethanolamine didodecanoyl → H+ + ddca + 1-Acyl-sn-glycero-3-phosphoethanolamine dodecanoyl  (cytosol)
   Genes: NP_418265.1

38. Phospholipase A2 (phosphatidylethanolamine, n-C14:0) (periplasm), EC 3.1.1.4
   H2O + phosphatidylethanolamine ditetradecanoyl → H+ + Myristic acid + 1-Acyl-sn-glycero-3-phosphoethanolamine tetradecanoyl  (cytosol)
   Genes: NP_418265.1

39. Phospholipase A2 (phosphatidylethanolamine, n-C14:1) (periplasm), EC 3.1.1.4
   H2O + phosphatidylethanolamine ditetradec-7-enoyl → H+ + tetradecenoate + 1-Acyl-sn-glycero-3-phosphoethanolamine tetradec-7-enoyl  (cytosol)
   Genes: NP_418265.1

40. Phospholipase A2 (phosphatidylethanolamine, n-C16:0) (periplasm), EC 3.1.1.4
   H2O + phosphatidylethanolamine dihexadecanoyl → H+ + Palmitate + 1-Acyl-sn-glycero-3-phosphoethanolamine hexadecanoyl  (cytosol)
   Genes: NP_418265.1

41. Phospholipase A2 (phosphatidylethanolamine, n-C16:1) (periplasm), EC 3.1.1.4
   H2O + phosphatidylethanolamine dihexadec-9enoyl → H+ + hexadecenoate + 1-Acyl-sn-glycero-3-phosphoethanolamine hexadec-9-enoyl  (cytosol)
   Genes: NP_418265.1

42. Phospholipase A2 (phosphatidylethanolamine, n-C18:1) (periplasm), EC 3.1.1.4
   H2O + phosphatidylethanolamine dioctadec-11-enoyl → H+ + octadecenoate + L-2-Lysophosphatidylethanolamine  (cytosol)
   Genes: NP_418265.1

43. Phospholipase A2 (phosphatidylglycerol, n-C12:0) (periplasm), EC 3.1.1.4
   H2O + Phosphatidylglycerol didodecanoyl → H+ + ddca + 1-Acyl-sn-glycero-3-phosphoglycerol dodecanoyl  (cytosol)
   Genes: NP_418265.1

44. Phospholipase A2 (phosphatidylglycerol, n-C14:0) (periplasm), EC 3.1.1.4
   H2O + Phosphatidylglycerol ditetradecanoyl → H+ + Myristic acid + 1-Acyl-sn-glycero-3-phosphoglycerol tetradecanoyl  (cytosol)
   Genes: NP_418265.1

45. Phospholipase A2 (phosphatidylglycerol, n-C14:1) (periplasm), EC 3.1.1.4
   H2O + Phosphatidylglycerol ditetradec-7-enoyl → H+ + tetradecenoate + 1-Acyl-sn-glycero-3-phosphoglycerol tetradec-7-enoyl  (cytosol)
   Genes: NP_418265.1

46. Phospholipase A2 (phosphatidylglycerol, n-C16:0) (periplasm), EC 3.1.1.4
   H2O + Phosphatidylglycerol dihexadecanoyl → H+ + Palmitate + 1-Acyl-sn-glycero-3-phosphoglycerol hexadecanoyl  (cytosol)
   Genes: NP_418265.1

47. Phospholipase A2 (phosphatidylglycerol, n-C16:1) (periplasm), EC 3.1.1.4
   H2O + Phosphatidylglycerol dihexadec-9-enoyl → H+ + hexadecenoate + 1-Acyl-sn-glycero-3-phosphoglycerol hexadec-9-enoyl  (cytosol)
   Genes: NP_418265.1

48. Phospholipase A2 (phosphatidylglycerol, n-C18:0) (periplasm), EC 3.1.1.4
   H2O + Phosphatidylglycerol dioctadecanoyl → H+ + ocdca + 1-Acyl-sn-glycero-3-phosphoglycerol octadecanoyl  (cytosol)
   Genes: NP_418265.1

49. Phospholipase A2 (phosphatidylglycerol, n-C18:1) (periplasm), EC 3.1.1.4
   H2O + Phosphatidylglycerol dioctadec-11-enoyl → H+ + octadecenoate + 1-Acyl-sn-glycero-3-phosphoglycerol octadec-11-enoyl  (cytosol)
   Genes: NP_418265.1

Subsystem: phospholipases